Pyrimidine catabolism in Escherichia coli KTE144
Subsystem of AGORA2 Escherichia coli KTE144, a genome-scale metabolic model of Escherichia coli KTE144, version 2.01. It holds 16 reactions and 19 genes.

- 2-Deoxy-5-hydroxymethylcytidine-5-diphosphate + ATP <-> 2-Deoxy-5-hydroxymethylcytidine-5-triphosphate + ADP in the cytosol. ATP:2-deoxy-5-hydroxymethylcytidine-5-diphosphate phosphotransferase, encoded by WP_000963841.1.
- cytosine + H2O + H+ -> Ammonium + uracil in the cytosol. Cytosine Deaminase (EC 3.5.4.1), encoded by WP_001599441.1 or A1YY_RS21590. Rhea 20608; KEGG R00974; MetaNetX MNXR96927.
- phosphate + Uridine <-> alpha-D-Ribose 1-phosphate + uracil in the cytosol. Pyrimidine-Nucleoside Phosphorylase (Uracil) (EC 2.4.2.2, 2.4.2.3), encoded by A1YY_RS03915 or WP_000045180.1. Rhea 24391; KEGG R01876; MetaNetX MNXR103377.
- dCTP + 2 H2O -> dUMP + Ammonium + Diphosphate in the cytosol. dCTP aminohydrolase (dUMP-forming), encoded by A1YY_RS12515 or WP_001600165.1. MetaNetX MNXR93919.
- dUMP + H2O -> Deoxyuridine + phosphate in the cytosol. 5-Nucleotidase (dUMP) (EC 3.1.3.5, 3.1.3.89), encoded by A1YY_RS20900 or A1YY_RS09505. Rhea 29358; KEGG R02102; MetaNetX MNXR102028.
- 5,6-dihydrouracil + H2O -> N-carbamoyl-beta-alaninate + H+ in the cytosol. Dihydropyrimidinase (5, 6-Dihydrouracil) (EC 3.5.2.2), encoded by WP_001600437.1 or A1YY_RS02355. Rhea 16124; KEGG R02269; MetaNetX MNXR97432.
- 5,6-dihydrothymine + H2O -> 3-Ureidoisobutyrate + H+ in the cytosol. Dihydropyrimidinase (Dihydrothymine) (EC 3.5.2.2), encoded by WP_001600437.1 or A1YY_RS02355. MetaNetX MNXR97433.
- dUTP + H2O -> dUMP + H+ + Diphosphate in the cytosol. DUTP Diphosphatase (EC 3.6.1.-, 3.6.1.23, 3.6.1.9), encoded by (A1YY_RS04875 or WP_000976070.1) or (WP_001599612.1 or WP_001305111.1 or A1YY_RS07800). Rhea 10251; KEGG R02100; MetaNetX MNXR97822.
- 5-Methylcytosine + H2O + H+ -> Ammonium + Thymine in the cytosol. 5-Methylcytosine aminohydrolase (EC 3.5.4.1), encoded by A1YY_RS21590 or WP_001599441.1. MetaNetX MNXR83288.
- phosphate + Thymidine <-> 2-Deoxy-D-ribose 1-phosphate + Thymine in the cytosol. Thymidine Phosphorylase (EC 2.4.2.2, 2.4.2.4), encoded by A1YY_RS01340 or WP_000477811.1. KEGG R01570; MetaNetX MNXR104887.
- H2O + UMP -> phosphate + Uridine in the cytosol. 5-Nucleotidase (UMP) (EC 3.1.3.5), encoded by A1YY_RS20900. Rhea 29362; KEGG R00963; MetaNetX MNXR102032.
- dCMP + H2O -> Deoxycytidine + phosphate in the cytosol. 5-Nucleotidase (dCMP) (EC 3.1.3.5, 3.1.3.89), encoded by A1YY_RS20900. Rhea 29366; KEGG R01664; MetaNetX MNXR102033.
- Deoxycytidine + H2O + H+ -> Deoxyuridine + Ammonium in the cytosol. Deoxycytidine Deaminase (EC 3.5.4.5), encoded by (A1YY_RS12515 or WP_001600165.1) or A1YY_RS20635. Rhea 13436; KEGG R02485; MetaNetX MNXR97207.
- CMP + H2O -> Cytidine + phosphate in the cytosol. 5-Nucleotidase (CMP) (EC 3.1.3.5, 3.1.3.91), encoded by A1YY_RS20900. Rhea 29370; KEGG R00511; MetaNetX MNXR102034.
- Cytidine + H2O + H+ -> Ammonium + Uridine in the cytosol. Cytidine Deaminase (EC 3.5.4.5), encoded by (A1YY_RS12515 or WP_001600165.1) or A1YY_RS20635. Rhea 16072; KEGG R01878; MetaNetX MNXR97039.
- dTMP + H2O -> phosphate + Thymidine in the cytosol. 5-Nucleotidase (dTMP) (EC 3.1.3.35, 3.1.3.5, 3.1.3.89), encoded by A1YY_RS20900. Rhea 11083; KEGG R01569; MetaNetX MNXR102035.